One subsystem of Model Exported from COBRA Toolbox (emilpaulitz/PCM), a genome-scale metabolic model of an organism or community that the file does not name: 20 reactions and 21 genes.

- Adenosine 5-triphosphate + L-Alanine + tRNA(Ala) -> Diphosphate, Pyrophosphate + Adenosine 5-monophosphate + L-Alanyl-tRNA in the chloroplast. L-alanine:tRNA(Ala) ligase (AMP-forming) (EC 6.1.1.7), no gene assigned. Imported from aragem model, gpr from Uniprot
- Adenosine 5-triphosphate + Cysteine + tRNA(Cys) <-> Diphosphate, Pyrophosphate + Adenosine 5-monophosphate + L-Cysteinyl-tRNA(Cys) in the chloroplast. L-Cysteine:tRNA(Cys) ligase (AMP-forming) (EC 6.1.1.16), no gene assigned.
- Adenosine 5-triphosphate + L-Methionine + tRNA(Met) <-> Diphosphate, Pyrophosphate + Adenosine 5-monophosphate + L-Methionyl-tRNA in the chloroplast. L-Methionine:tRNAMet ligase (AMP-forming) (EC 6.1.1.10), encoded by LOC113290262 or LOC113310463 or LOC113321325.
- Adenosine 5-triphosphate + L-Isoleucine + tRNA(Ile) <-> Diphosphate, Pyrophosphate + Adenosine 5-monophosphate + L-Isoleucyl-tRNA(Ile) in the chloroplast. L-Isoleucine:tRNA(Ile) ligase (AMP-forming) (EC 6.1.1.5), encoded by LOC113349658 or LOC113357560.
- Adenosine 5-triphosphate + L-Valine + tRNA(Val) <-> Diphosphate, Pyrophosphate + Adenosine 5-monophosphate + L-Valyl-tRNA(Val) in the chloroplast. L-Valine:tRNAVal ligase (AMP-forming) (EC 6.1.1.9), encoded by LOC113310322 or lcl_NC_039366.1_prot_XP_026414730.1_3651 or lcl_NC_039368.1_prot_XP_026426388.1_1025.
- Adenosine 5-triphosphate + L-Tryptophan + tRNA(Trp) <-> Diphosphate, Pyrophosphate + Adenosine 5-monophosphate + L-Tryptophanyl-tRNA(Trp) in the chloroplast. L-Tryptophan -tRNA(Trp) ligase (AMP-forming) (EC 6.1.1.2), no gene assigned.
- Adenosine 5-triphosphate + Glutamine + tRNA(Gln) <-> Diphosphate, Pyrophosphate + Adenosine 5-monophosphate + Glutaminyl-tRNA in the chloroplast. L-glutamine:tRNA(Gln) ligase (AMP-forming) (EC 6.1.1.18), no gene assigned.
- Adenosine 5-triphosphate + L-Histidine + tRNA(His) <-> Diphosphate, Pyrophosphate + Adenosine 5-monophosphate + L-Histidyl-tRNA(His) in the chloroplast. L-histidine:tRNA(His) ligase (AMP-forming) (EC 6.1.1.21), no gene assigned.
- Adenosine 5-triphosphate + L-Leucine + tRNA(Leu) <-> Diphosphate, Pyrophosphate + Adenosine 5-monophosphate + L-Leucyl-tRNA in the chloroplast. L-leucine:tRNA(Leu) ligase (AMP-forming) (EC 6.1.1.4), no gene assigned.
- Adenosine 5-triphosphate + Phenylalanine + tRNA(Phe) <-> Diphosphate, Pyrophosphate + Adenosine 5-monophosphate + L-Phenylalanyl-tRNA(Phe) in the chloroplast. L-phenylalanine:tRNA(Ala) ligase (AMP-forming) (EC 6.1.1.20), no gene assigned.
- Adenosine 5-triphosphate + L-Threonine + tRNA(Thr) <-> Diphosphate, Pyrophosphate + Adenosine 5-monophosphate + L-Threonyl-tRNA(Thr) in the chloroplast. L-threonine:tRNA(Thr) ligase (AMP-forming) (EC 6.1.1.3), no gene assigned.
- Adenosine 5-diphosphate + Orthophosphate + Glutamate + 2 H+, proton + Glutaminyl-tRNA -> H2O, water + Adenosine 5-triphosphate + Glutamine + L-Glutamyl-tRNA(Gln) in the chloroplast. Glu-tRNA(Gln):L-glutamine amido-ligase (ADP-forming) (EC 6.3.5.7), encoded by LOC113275959. Evidence and GPR from Uniprot or BRENDA
- Adenosine 5-triphosphate + L-Arginine + tRNA(Arg) -> Diphosphate, Pyrophosphate + Adenosine 5-monophosphate + L-Arginyl-tRNA(Arg) in the chloroplast. L-arginine:tRNA(Arg) ligase (AMP-forming) (EC 6.1.1.19), encoded by LOC113347295. Imported from aragem model, gpr from Uniprot
- Adenosine 5-triphosphate + Glycine + tRNA(Gly) -> Diphosphate, Pyrophosphate + Adenosine 5-monophosphate + Glycyl-tRNA(Gly) in the chloroplast. glycine:tRNA(Gly) ligase (AMP-forming) (EC 6.1.1.14), encoded by LOC113302526. Imported from aragem model, gpr from Uniprot
- Adenosine 5-triphosphate + Serine + tRNA(Ser) -> Diphosphate, Pyrophosphate + Adenosine 5-monophosphate + L-Seryl-tRNA(Ser) in the chloroplast. L-serine:tRNA(Ser) ligase (AMP-forming) (EC 6.1.1.11), encoded by LOC113282619 or LOC113297562 or LOC113301732. Imported from aragem model, gpr from Uniprot
- Adenosine 5-triphosphate + Lysine + tRNA(Lys) -> Diphosphate, Pyrophosphate + Adenosine 5-monophosphate + L-Lysyl-tRNA in the chloroplast. L-lysine:tRNALys ligase (AMP-forming) (EC 6.1.1.6), encoded by LOC113289758 or LOC113300492. Imported from aragem model, gpr from Uniprot
- Adenosine 5-triphosphate + L-Asparagine + tRNA(Asn) -> Diphosphate, Pyrophosphate + Adenosine 5-monophosphate + L-Asparaginyl-tRNA(Asn) in the chloroplast. L-asparagine:tRNA(Asn) ligase (AMP-forming) (EC 6.1.1.22), encoded by LOC113308146. Imported from aragem model, gpr from Uniprot
- Adenosine 5-triphosphate + Aspartate + tRNA(Asp) -> Diphosphate, Pyrophosphate + Adenosine 5-monophosphate + L-Aspartyl-tRNA(Asp) in the chloroplast. L-aspartate:tRNA(Asp) ligase (AMP-forming) (EC 6.1.1.12, 6.1.1.23), encoded by LOC113347379. Imported from aragem model, gpr from Uniprot
- Adenosine 5-triphosphate + L-Tyrosine + tRNA(Tyr) -> Diphosphate, Pyrophosphate + Adenosine 5-monophosphate + L-Tyrosyl-tRNA(Tyr) in the chloroplast. L-tyrosine:tRNA(Tyr) ligase (AMP-forming) (EC 6.1.1.1), no gene assigned. Imported from aragem model, gpr from Uniprot
- Adenosine 5-triphosphate + L-Proline + tRNA(Pro) -> Diphosphate, Pyrophosphate + Adenosine 5-monophosphate + L-Prolyl-tRNA(Pro) in the chloroplast. L-proline:tRNA(Pro) ligase (AMP-forming) (EC 6.1.1.15), encoded by LOC113287307 or LOC113295168 or lcl_NC_039363.1_prot_XP_026391802.1_1338. Imported from aragem model, gpr from Uniprot

Genes: LOC113347295, LOC113302526, LOC113282619, LOC113297562, LOC113301732, LOC113289758, LOC113300492, LOC113290262, LOC113310463, LOC113321325, LOC113308146, LOC113349658, LOC113357560, LOC113310322, lcl_NC_039366.1_prot_XP_026414730.1_3651, lcl_NC_039368.1_prot_XP_026426388.1_1025, LOC113347379, LOC113287307, LOC113295168, lcl_NC_039363.1_prot_XP_026391802.1_1338, LOC113275959

Subsystem: Aminoacyl-tRNA biosynthesis